Lactobacillus mucosae DPC 6426 (Tjmoutinho/Lactobacillus): Porphyrin and chlorophyll metabolism
Organism: Limosilactobacillus mucosae
19 reactions and 5 genes.
The model file names no subsystems; reactions are grouped by the subsystem or pathway that their identifiers have in BiGG, VMH, KEGG or MetaCyc, so a group may be only a fragment of its pathway.

1. precorrin-8X methylmutase, EC 5.4.1.2, 5.4.99.60
   2 H+ + Cobalt-precorrin 8 <=> Cobyrinate  (cytosol)
   Genes: 97478_._11_._peg_._113

2. cobyrinate:L-glutamine amido-ligase (ADP-forming), EC 6.3.5.11
   2 H2O + 2 ATP + 2 L-Glutamine + Cobyrinate <=> 2 ADP + 2 Phosphate + 2 L-Glutamate + 2 H+ + Cob(II)yrinate diamide  (cytosol)
   Genes: 97478_._11_._peg_._452

3. L-Glutamate:tRNA(Glu) ligase (AMP-forming), EC 6.1.1.17, 6.1.1.24
   ATP + L-Glutamate + tRNA-Glu => PPi + AMP + H+ + L-Glutamyl-tRNA-Glu  (cytosol)
   Genes: 97478_._11_._peg_._27

4. Precorrin 8X 11,12-methylmutase, EC 5.4.1.2, 5.4.99.61
   3 H+ + Precorrin 8 <=> Hydrogenobyrinate  (cytosol)
   Genes: 97478_._11_._peg_._113

5. Nicotinate-nucleotide:dimethylbenzimidazole phospho-D-ribosyltransferase, EC 2.4.2.21
   Nicotinate ribonucleotide + Dimethylbenzimidazole => H+ + Niacin + alpha-Ribazole 5'-phosphate  (cytosol)

6. alpha-ribazole 5-phosphate phosphatase, EC 3.1.3.73
   H2O + alpha-Ribazole 5'-phosphate => Phosphate + alpha-Ribazole  (cytosol)

7. Adenosylcobalamin 5'-phosphate synthase, EC 2.7.8.26
   alpha-Ribazole + Adenosylcobinamide-GDP => H+ + GMP + Calomide  (cytosol)

8. ATP:cobinamide Cobeta-adenosyltransferase, EC 2.5.1.17
   ATP + H+ + Cobinamide => Triphosphate + Adenosyl cobinamide  (cytosol)

9. Adenosyl cobinamide kinase, EC 2.7.1.156
   ATP + Adenosyl cobinamide <=> ADP + H+ + Adenosyl cobinamide phosphate  (cytosol)
   Genes: 97478_._11_._peg_._194

10. rxn04413, EC 2.7.1.156
   GTP + Adenosyl cobinamide <=> GDP + H+ + Adenosyl cobinamide phosphate  (cytosol)
   Genes: 97478_._11_._peg_._194

11. Adenosyl cobinamide phosphate guanyltransferase, EC 2.7.7.62
   GTP + Adenosyl cobinamide phosphate => PPi + H+ + Adenosylcobinamide-GDP  (cytosol)

12. Protoporphyrinogen-IX:oxygen oxidoreductase, EC 1.3.3.4
   6 H2O + 2 Protoporphyrin => 3 O2 + 2 ProtoporphyrinogenIX  (cytosol)

13. Coproporphyrinogen:oxygen oxidoreductase(decarboxylating), EC 1.3.3.3
   2 H2O + 2 CO2 + ProtoporphyrinogenIX => O2 + 2 H+ + CoproporphyrinogenIII  (cytosol)

14. Uroporphyrinogen-III carboxy-lyase, EC 4.1.1.37
   4 CO2 + CoproporphyrinogenIII => 4 H+ + UroporphyrinogenIII  (cytosol)

15. S-Adenosyl-L-methionine:uroporphyrin-III C-methyltransferase, EC 2.1.1.107
   2 S-Adenosyl-L-methionine + UroporphyrinogenIII => 2 S-Adenosyl-homocysteine + H+ + Precorrin 2  (cytosol)

16. S-Adenosyl-L-methionine:uroporphyrin-III C-methyltransferase, EC 1.3.1.76
   NAD + Precorrin 2 => NADH + 2 H+ + Sirohydrochlorin  (cytosol)

17. S-Adenosyl-L-methionine:uroporphyrin-III C-methyltransferase, EC 4.99.1.4
   Sirohydrochlorin + Fe2+ => 2 H+ + Siroheme  (cytosol)

18. Fe(II):oxygen oxidoreductase, EC 1.16.3.1
   2 H2O + 4 fe3 => O2 + 4 H+ + 4 Fe2+  (cytosol)

19. protoheme ferro-lyase (protoporphyrin-forming), EC 4.99.1.1
   Protoporphyrin + Fe2+ <=> Heme + 2 H+  (cytosol)
   Genes: 97478_._11_._peg_._1046

Genes: 97478_._11_._peg_._27, 97478_._11_._peg_._194, 97478_._11_._peg_._113, 97478_._11_._peg_._452, 97478_._11_._peg_._1046